Beta-alanine metabolism in Homo sapiens
Subsystem of blankName (saracardoso/Metabolic_Models), a genome-scale metabolic model of Homo sapiens. It holds 13 reactions and 19 genes.

1. MAR04078, EC 1.5.3.17
   H2O + O2 + spermine => 3-amino-propanal + H2O2 + spermidine  (cytosol)
   Genes: SMOX Closed in the default model.

2. MAR04079, EC 1.2.1.3
   3-amino-propanal + H2O + NADP+ => beta-alanine + 2 H+ + NADPH  (cytosol)
   Genes: ALDH3A2 or ALDH2 or ALDH1B1 or ALDH9A1 or ALDH7A1 Closed in the default model.

3. MAR04425, EC 6.3.2.11
   ATP + beta-alanine + histidine => AMP + carnosine + H+ + PPi  (cytosol)
   Genes: CARNS1
   Evidence: PMID 448355, 487087 Closed in the default model.

4. MAR04427, EC 3.4.13.3, 3.4.13.20
   carnosine + H2O => beta-alanine + histidine  (cytosol)
   Genes: CNDP2 or CNDP1
   Evidence: PMID 2334521, 4026801

5. MAR07993, EC 1.2.1.3
   3-amino-propanal + H2O + NAD+ => beta-alanine + 2 H+ + NADH  (cytosol)
   Genes: ALDH3A2 or ALDH2 or ALDH1B1 or ALDH9A1 or ALDH7A1 Closed in the default model.

6. MAR07991
   H2O + O2 + spermidine => 1,3-diaminopropane + 4-aminobutanal + H2O2  (cytosol)

7. MAR07992, EC 1.4.3.6, 1.4.3.21, 1.4.3.22
   1,3-diaminopropane + H2O + O2 => 3-amino-propanal + H+ + H2O2 + NH3  (cytosol)
   Genes: AOC1 or AOC3 or AOC2 Closed in the default model.

8. 1, 3-Diaminopropane:Oxygen Oxidoreductase (Deaminating) (MAR00039), EC 1.4.3.6
   1,3-diaminopropane + H2O + O2 => 3-amino-propanal + H2O2 + NH4+  (cytosol)
   Genes: AOC1 or AOC3 or AOC2
   Evidence: PMID 15035803, 8920635, 9653080 Closed in the default model.

9. MAR04689
   4-aminobutanal + H2O + NAD+ => 4-aminobutyrate + 2 H+ + NADH  (cytosol)
   Genes: ALDH9A1

10. MAR04174, EC 4.1.1.11, 4.1.1.15
   aspartate + H+ => beta-alanine + CO2  (cytosol)
   Genes: GAD1 or GAD2
   Evidence: PMID 10411630, 12887686, 1516767, 2878977, 6387051, 6707648 Closed in the default model.

11. MAR04330, EC 2.6.1.55, 2.6.1.19
   3-oxopropanoate + glutamate => AKG + beta-alanine  (mitochondria)
   Genes: ABAT
   Evidence: PMID 10447691, 23842, 3113494, 3132542, 4154214, 4719123, 7851425 Closed in the default model.

12. MAR04347, EC 3.5.1.6
   3-ureidopropionate + H+ + H2O => beta-alanine + CO2 + NH3  (cytosol)
   Genes: UPB1
   Evidence: PMID 10542323, 15638804, 3678231 Closed in the default model.

13. MAR04735, EC 4.2.1.17
   acrylyl-CoA + H2O <=> 3-hydroxypropionyl-CoA  (mitochondria)
   Genes: HADHA and EHHADH and ECHS1
   Evidence: PMID 10671535